One subsystem of BY (cumbof/muODE), a genome-scale metabolic model of an organism or community that the file does not name: 7 reactions and 7 genes.

1. chorismate pyruvate-lyase (amino-accepting; anthranilate-forming), EC 4.1.3.27
   NH3 + Chorismate -> H2O + H+ + Pyruvate + Anthranilate  (cytosol)
   Genes: CM170637_1_3519

2. N-(5-Phospho-D-ribosyl)anthranilate:pyrophosphate phosphoribosyl-transferase, EC 2.4.2.18
   PRPP + Anthranilate -> PPi + H+ + N-5-phosphoribosyl-anthranilate  (cytosol)
   Genes: CM170637_1_3517

3. N-(5-Phospho-beta-D-ribosyl)anthranilate ketol-isomerase, EC 5.3.1.24
   N-5-phosphoribosyl-anthranilate <-> 1-(2-carboxyphenylamino)-1-deoxyribulose 5-phosphate  (cytosol)
   Genes: CM170637_1_3515

4. 1-(2-Carboxyphenylamino)-1-deoxy-D-ribulose-5-phosphate carboxy-lyase(cyclizing), EC 4.1.1.48
   H+ + 1-(2-carboxyphenylamino)-1-deoxyribulose 5-phosphate -> H2O + CO2 + Indoleglycerol phosphate  (cytosol)
   Genes: CM170637_1_3516

5. (1S,2R)-1-C-(indol-3-yl)glycerol 3-phosphate D-glyceraldehyde-3-phosphate-lyase, EC 4.2.1.20
   Indoleglycerol phosphate <-> indol + Glyceraldehyde3-phosphate  (cytosol)
   Genes: (CM170637_1_2901 or CM170637_1_3520) and CM170637_1_3514

6. L-serine hydro-lyase (adding indole; L-tryptophan-forming), EC 4.2.1.20
   L-Serine + indol -> H2O + L-Tryptophan  (cytosol)
   Genes: (CM170637_1_2901 or CM170637_1_3520) and CM170637_1_3514

7. Chorismate pyruvate-lyase (amino-accepting), EC 4.1.3.27
   L-Glutamine + Chorismate -> H+ + Pyruvate + L-Glutamate + Anthranilate  (cytosol)
   Genes: CM170637_1_3519

Genes: CM170637_1_2901, CM170637_1_3520, CM170637_1_3514, CM170637_1_3519, CM170637_1_3517, CM170637_1_3516, CM170637_1_3515

Subsystem: L-tryptophan biosynthesis